modelKMX_PH20 (edkerk/pcSecYeastSpecies): Reactions with no subsystem (part 86 of 106)
Organism: an organism or community that the file does not name
17129 reactions and 738 genes.

15531. r_KLMA_60439_peptide_translation
   1723 ATP + 3446 H2O + 1723 GTP + 41 Val-tRNA(Val) + 53 Ile-tRNA(Ile) + 84 Leu-tRNA(Leu) + 8 Trp-tRNA(Trp) + 12 Met-tRNA(Met) + 11 Cys-tRNA(Cys) + 26 His-tRNA(His) + 28 Tyr-tRNA(Tyr) + 53 Ala-tRNA(Ala) + 48 Asn-tRNA(Asn) + 35 Gln-tRNA(Gln) + 41 Gly-tRNA(Gly) + 58 Lys-tRNA(Lys) + 43 Phe-tRNA(Phe) + 36 Pro-tRNA(Pro) + 93 Ser-tRNA(Ser) + 50 Thr-tRNA(Thr) + 51 Asp-tRNA(Asp) + 38 s_0428 + 52 s_0748 => 3446 H+ + 1723 ADP + 3446 phosphate + 1723 GDP + 41 tRNA(Val), cytoplasmic + 53 tRNA(Ile), cytoplasmic + 84 tRNA(Leu), cytoplasmic + 8 tRNA(Trp), cytoplasmic + 12 tRNA(Met), cytoplasmic + 11 tRNA(Cys), cytoplasmic + 26 tRNA(His), cytoplasmic + 28 tRNA(Tyr), cytoplasmic + 53 tRNA(Ala), cytoplasmic + 48 tRNA(Asn), cytoplasmic + 35 tRNA(Gln), cytoplasmic + 41 tRNA(Gly), cytoplasmic + 58 tRNA(Lys), cytoplasmic + 43 tRNA(Phe), cytoplasmic + 36 tRNA(Pro), cytoplasmic + 93 tRNA(Ser), cytoplasmic + 50 tRNA(Thr), cytoplasmic + 51 tRNA(Asp), cytoplasmic + KLMA 60439 peptide + 38 s_1583 + 52 s_1591  (cytoplasm)

15532. r_KLMA_60442_peptide_translation
   1051 ATP + 2102 H2O + 1051 GTP + 39 Val-tRNA(Val) + 48 Ile-tRNA(Ile) + 43 Leu-tRNA(Leu) + 2 Trp-tRNA(Trp) + 10 Met-tRNA(Met) + 8 Cys-tRNA(Cys) + 10 His-tRNA(His) + 9 Tyr-tRNA(Tyr) + 37 Ala-tRNA(Ala) + 21 Asn-tRNA(Asn) + 20 Gln-tRNA(Gln) + 41 Gly-tRNA(Gly) + 40 Lys-tRNA(Lys) + 16 Phe-tRNA(Phe) + 30 Pro-tRNA(Pro) + 29 Ser-tRNA(Ser) + 24 Thr-tRNA(Thr) + 34 Asp-tRNA(Asp) + 25 s_0428 + 39 s_0748 => 2102 H+ + 1051 ADP + 2102 phosphate + 1051 GDP + 39 tRNA(Val), cytoplasmic + 48 tRNA(Ile), cytoplasmic + 43 tRNA(Leu), cytoplasmic + 2 tRNA(Trp), cytoplasmic + 10 tRNA(Met), cytoplasmic + 8 tRNA(Cys), cytoplasmic + 10 tRNA(His), cytoplasmic + 9 tRNA(Tyr), cytoplasmic + 37 tRNA(Ala), cytoplasmic + 21 tRNA(Asn), cytoplasmic + 20 tRNA(Gln), cytoplasmic + 41 tRNA(Gly), cytoplasmic + 40 tRNA(Lys), cytoplasmic + 16 tRNA(Phe), cytoplasmic + 30 tRNA(Pro), cytoplasmic + 29 tRNA(Ser), cytoplasmic + 24 tRNA(Thr), cytoplasmic + 34 tRNA(Asp), cytoplasmic + KLMA 60442 peptide + 25 s_1583 + 39 s_1591  (cytoplasm)

15533. r_KLMA_60445_peptide_translation
   931 ATP + 1862 H2O + 931 GTP + 36 Val-tRNA(Val) + 24 Ile-tRNA(Ile) + 38 Leu-tRNA(Leu) + 3 Trp-tRNA(Trp) + 7 Met-tRNA(Met) + 7 Cys-tRNA(Cys) + 8 His-tRNA(His) + 26 Tyr-tRNA(Tyr) + 38 Ala-tRNA(Ala) + 23 Asn-tRNA(Asn) + 11 Gln-tRNA(Gln) + 33 Gly-tRNA(Gly) + 35 Lys-tRNA(Lys) + 18 Phe-tRNA(Phe) + 21 Pro-tRNA(Pro) + 35 Ser-tRNA(Ser) + 29 Thr-tRNA(Thr) + 32 Asp-tRNA(Asp) + 16 s_0428 + 25 s_0748 => 1862 H+ + 931 ADP + 1862 phosphate + 931 GDP + 36 tRNA(Val), cytoplasmic + 24 tRNA(Ile), cytoplasmic + 38 tRNA(Leu), cytoplasmic + 3 tRNA(Trp), cytoplasmic + 7 tRNA(Met), cytoplasmic + 7 tRNA(Cys), cytoplasmic + 8 tRNA(His), cytoplasmic + 26 tRNA(Tyr), cytoplasmic + 38 tRNA(Ala), cytoplasmic + 23 tRNA(Asn), cytoplasmic + 11 tRNA(Gln), cytoplasmic + 33 tRNA(Gly), cytoplasmic + 35 tRNA(Lys), cytoplasmic + 18 tRNA(Phe), cytoplasmic + 21 tRNA(Pro), cytoplasmic + 35 tRNA(Ser), cytoplasmic + 29 tRNA(Thr), cytoplasmic + 32 tRNA(Asp), cytoplasmic + KLMA 60445 peptide + 16 s_1583 + 25 s_1591  (cytoplasm)

15534. r_KLMA_60451_peptide_translation
   527 ATP + 1054 H2O + 527 GTP + 18 Val-tRNA(Val) + 16 Ile-tRNA(Ile) + 24 Leu-tRNA(Leu) + 3 Trp-tRNA(Trp) + 8 Met-tRNA(Met) + 2 Cys-tRNA(Cys) + 6 His-tRNA(His) + 4 Tyr-tRNA(Tyr) + 17 Ala-tRNA(Ala) + 13 Asn-tRNA(Asn) + 9 Gln-tRNA(Gln) + 12 Gly-tRNA(Gly) + 24 Lys-tRNA(Lys) + 10 Phe-tRNA(Phe) + 14 Pro-tRNA(Pro) + 19 Ser-tRNA(Ser) + 18 Thr-tRNA(Thr) + 14 Asp-tRNA(Asp) + 10 s_0428 + 22 s_0748 => 1054 H+ + 527 ADP + 1054 phosphate + 527 GDP + 18 tRNA(Val), cytoplasmic + 16 tRNA(Ile), cytoplasmic + 24 tRNA(Leu), cytoplasmic + 3 tRNA(Trp), cytoplasmic + 8 tRNA(Met), cytoplasmic + 2 tRNA(Cys), cytoplasmic + 6 tRNA(His), cytoplasmic + 4 tRNA(Tyr), cytoplasmic + 17 tRNA(Ala), cytoplasmic + 13 tRNA(Asn), cytoplasmic + 9 tRNA(Gln), cytoplasmic + 12 tRNA(Gly), cytoplasmic + 24 tRNA(Lys), cytoplasmic + 10 tRNA(Phe), cytoplasmic + 14 tRNA(Pro), cytoplasmic + 19 tRNA(Ser), cytoplasmic + 18 tRNA(Thr), cytoplasmic + 14 tRNA(Asp), cytoplasmic + KLMA 60451 peptide + 10 s_1583 + 22 s_1591  (cytoplasm)

15535. r_KLMA_60452_peptide_translation
   705 ATP + 1410 H2O + 705 GTP + 23 Val-tRNA(Val) + 23 Ile-tRNA(Ile) + 35 Leu-tRNA(Leu) + 2 Trp-tRNA(Trp) + 9 Met-tRNA(Met) + 5 Cys-tRNA(Cys) + 7 His-tRNA(His) + 12 Tyr-tRNA(Tyr) + 25 Ala-tRNA(Ala) + 20 Asn-tRNA(Asn) + 10 Gln-tRNA(Gln) + 32 Gly-tRNA(Gly) + 19 Lys-tRNA(Lys) + 14 Phe-tRNA(Phe) + 10 Pro-tRNA(Pro) + 30 Ser-tRNA(Ser) + 17 Thr-tRNA(Thr) + 19 Asp-tRNA(Asp) + 17 s_0428 + 23 s_0748 => 1410 H+ + 705 ADP + 1410 phosphate + 705 GDP + 23 tRNA(Val), cytoplasmic + 23 tRNA(Ile), cytoplasmic + 35 tRNA(Leu), cytoplasmic + 2 tRNA(Trp), cytoplasmic + 9 tRNA(Met), cytoplasmic + 5 tRNA(Cys), cytoplasmic + 7 tRNA(His), cytoplasmic + 12 tRNA(Tyr), cytoplasmic + 25 tRNA(Ala), cytoplasmic + 20 tRNA(Asn), cytoplasmic + 10 tRNA(Gln), cytoplasmic + 32 tRNA(Gly), cytoplasmic + 19 tRNA(Lys), cytoplasmic + 14 tRNA(Phe), cytoplasmic + 10 tRNA(Pro), cytoplasmic + 30 tRNA(Ser), cytoplasmic + 17 tRNA(Thr), cytoplasmic + 19 tRNA(Asp), cytoplasmic + KLMA 60452 peptide + 17 s_1583 + 23 s_1591  (cytoplasm)

15536. r_KLMA_60455_peptide_translation
   1283 ATP + 2566 H2O + 1283 GTP + 36 Val-tRNA(Val) + 30 Ile-tRNA(Ile) + 62 Leu-tRNA(Leu) + 18 Trp-tRNA(Trp) + 21 Met-tRNA(Met) + 5 Cys-tRNA(Cys) + 17 His-tRNA(His) + 28 Tyr-tRNA(Tyr) + 28 Ala-tRNA(Ala) + 35 Asn-tRNA(Asn) + 19 Gln-tRNA(Gln) + 47 Gly-tRNA(Gly) + 43 Lys-tRNA(Lys) + 28 Phe-tRNA(Phe) + 26 Pro-tRNA(Pro) + 48 Ser-tRNA(Ser) + 36 Thr-tRNA(Thr) + 49 Asp-tRNA(Asp) + 23 s_0428 + 42 s_0748 => 2566 H+ + 1283 ADP + 2566 phosphate + 1283 GDP + 36 tRNA(Val), cytoplasmic + 30 tRNA(Ile), cytoplasmic + 62 tRNA(Leu), cytoplasmic + 18 tRNA(Trp), cytoplasmic + 21 tRNA(Met), cytoplasmic + 5 tRNA(Cys), cytoplasmic + 17 tRNA(His), cytoplasmic + 28 tRNA(Tyr), cytoplasmic + 28 tRNA(Ala), cytoplasmic + 35 tRNA(Asn), cytoplasmic + 19 tRNA(Gln), cytoplasmic + 47 tRNA(Gly), cytoplasmic + 43 tRNA(Lys), cytoplasmic + 28 tRNA(Phe), cytoplasmic + 26 tRNA(Pro), cytoplasmic + 48 tRNA(Ser), cytoplasmic + 36 tRNA(Thr), cytoplasmic + 49 tRNA(Asp), cytoplasmic + KLMA 60455 peptide + 23 s_1583 + 42 s_1591  (cytoplasm)

15537. r_KLMA_60457_peptide_translation
   449 ATP + 898 H2O + 449 GTP + 11 Val-tRNA(Val) + 12 Ile-tRNA(Ile) + 27 Leu-tRNA(Leu) + 4 Trp-tRNA(Trp) + 9 Met-tRNA(Met) + 7 His-tRNA(His) + 16 Tyr-tRNA(Tyr) + 17 Ala-tRNA(Ala) + 11 Asn-tRNA(Asn) + 8 Gln-tRNA(Gln) + 16 Gly-tRNA(Gly) + 11 Lys-tRNA(Lys) + 14 Phe-tRNA(Phe) + 8 Pro-tRNA(Pro) + 11 Ser-tRNA(Ser) + 12 Thr-tRNA(Thr) + 12 Asp-tRNA(Asp) + 5 s_0428 + 13 s_0748 => 898 H+ + 449 ADP + 898 phosphate + 449 GDP + 11 tRNA(Val), cytoplasmic + 12 tRNA(Ile), cytoplasmic + 27 tRNA(Leu), cytoplasmic + 4 tRNA(Trp), cytoplasmic + 9 tRNA(Met), cytoplasmic + 7 tRNA(His), cytoplasmic + 16 tRNA(Tyr), cytoplasmic + 17 tRNA(Ala), cytoplasmic + 11 tRNA(Asn), cytoplasmic + 8 tRNA(Gln), cytoplasmic + 16 tRNA(Gly), cytoplasmic + 11 tRNA(Lys), cytoplasmic + 14 tRNA(Phe), cytoplasmic + 8 tRNA(Pro), cytoplasmic + 11 tRNA(Ser), cytoplasmic + 12 tRNA(Thr), cytoplasmic + 12 tRNA(Asp), cytoplasmic + KLMA 60457 peptide + 5 s_1583 + 13 s_1591  (cytoplasm)

15538. r_KLMA_60461_peptide_translation
   1879 ATP + 3758 H2O + 1879 GTP + 72 Val-tRNA(Val) + 64 Ile-tRNA(Ile) + 72 Leu-tRNA(Leu) + 10 Trp-tRNA(Trp) + 19 Met-tRNA(Met) + 12 Cys-tRNA(Cys) + 20 His-tRNA(His) + 31 Tyr-tRNA(Tyr) + 92 Ala-tRNA(Ala) + 37 Asn-tRNA(Asn) + 33 Gln-tRNA(Gln) + 71 Gly-tRNA(Gly) + 54 Lys-tRNA(Lys) + 29 Phe-tRNA(Phe) + 32 Pro-tRNA(Pro) + 77 Ser-tRNA(Ser) + 64 Thr-tRNA(Thr) + 54 Asp-tRNA(Asp) + 45 s_0428 + 51 s_0748 => 3758 H+ + 1879 ADP + 3758 phosphate + 1879 GDP + 72 tRNA(Val), cytoplasmic + 64 tRNA(Ile), cytoplasmic + 72 tRNA(Leu), cytoplasmic + 10 tRNA(Trp), cytoplasmic + 19 tRNA(Met), cytoplasmic + 12 tRNA(Cys), cytoplasmic + 20 tRNA(His), cytoplasmic + 31 tRNA(Tyr), cytoplasmic + 92 tRNA(Ala), cytoplasmic + 37 tRNA(Asn), cytoplasmic + 33 tRNA(Gln), cytoplasmic + 71 tRNA(Gly), cytoplasmic + 54 tRNA(Lys), cytoplasmic + 29 tRNA(Phe), cytoplasmic + 32 tRNA(Pro), cytoplasmic + 77 tRNA(Ser), cytoplasmic + 64 tRNA(Thr), cytoplasmic + 54 tRNA(Asp), cytoplasmic + KLMA 60461 peptide + 45 s_1583 + 51 s_1591  (cytoplasm)

15539. r_KLMA_60462_peptide_translation
   679 ATP + 1358 H2O + 679 GTP + 13 Val-tRNA(Val) + 18 Ile-tRNA(Ile) + 30 Leu-tRNA(Leu) + 3 Trp-tRNA(Trp) + 9 Met-tRNA(Met) + 6 Cys-tRNA(Cys) + 11 His-tRNA(His) + 15 Tyr-tRNA(Tyr) + 22 Ala-tRNA(Ala) + 26 Asn-tRNA(Asn) + 10 Gln-tRNA(Gln) + 24 Gly-tRNA(Gly) + 29 Lys-tRNA(Lys) + 20 Phe-tRNA(Phe) + 16 Pro-tRNA(Pro) + 17 Ser-tRNA(Ser) + 10 Thr-tRNA(Thr) + 19 Asp-tRNA(Asp) + 13 s_0428 + 28 s_0748 => 1358 H+ + 679 ADP + 1358 phosphate + 679 GDP + 13 tRNA(Val), cytoplasmic + 18 tRNA(Ile), cytoplasmic + 30 tRNA(Leu), cytoplasmic + 3 tRNA(Trp), cytoplasmic + 9 tRNA(Met), cytoplasmic + 6 tRNA(Cys), cytoplasmic + 11 tRNA(His), cytoplasmic + 15 tRNA(Tyr), cytoplasmic + 22 tRNA(Ala), cytoplasmic + 26 tRNA(Asn), cytoplasmic + 10 tRNA(Gln), cytoplasmic + 24 tRNA(Gly), cytoplasmic + 29 tRNA(Lys), cytoplasmic + 20 tRNA(Phe), cytoplasmic + 16 tRNA(Pro), cytoplasmic + 17 tRNA(Ser), cytoplasmic + 10 tRNA(Thr), cytoplasmic + 19 tRNA(Asp), cytoplasmic + KLMA 60462 peptide + 13 s_1583 + 28 s_1591  (cytoplasm)

15540. r_KLMA_60464_peptide_translation
   919 ATP + 1838 H2O + 919 GTP + 33 Val-tRNA(Val) + 47 Ile-tRNA(Ile) + 47 Leu-tRNA(Leu) + 4 Trp-tRNA(Trp) + 8 Met-tRNA(Met) + 8 Cys-tRNA(Cys) + 10 His-tRNA(His) + 15 Tyr-tRNA(Tyr) + 27 Ala-tRNA(Ala) + 20 Asn-tRNA(Asn) + 18 Gln-tRNA(Gln) + 19 Gly-tRNA(Gly) + 31 Lys-tRNA(Lys) + 16 Phe-tRNA(Phe) + 20 Pro-tRNA(Pro) + 34 Ser-tRNA(Ser) + 25 Thr-tRNA(Thr) + 38 Asp-tRNA(Asp) + 21 s_0428 + 18 s_0748 => 1838 H+ + 919 ADP + 1838 phosphate + 919 GDP + 33 tRNA(Val), cytoplasmic + 47 tRNA(Ile), cytoplasmic + 47 tRNA(Leu), cytoplasmic + 4 tRNA(Trp), cytoplasmic + 8 tRNA(Met), cytoplasmic + 8 tRNA(Cys), cytoplasmic + 10 tRNA(His), cytoplasmic + 15 tRNA(Tyr), cytoplasmic + 27 tRNA(Ala), cytoplasmic + 20 tRNA(Asn), cytoplasmic + 18 tRNA(Gln), cytoplasmic + 19 tRNA(Gly), cytoplasmic + 31 tRNA(Lys), cytoplasmic + 16 tRNA(Phe), cytoplasmic + 20 tRNA(Pro), cytoplasmic + 34 tRNA(Ser), cytoplasmic + 25 tRNA(Thr), cytoplasmic + 38 tRNA(Asp), cytoplasmic + KLMA 60464 peptide + 21 s_1583 + 18 s_1591  (cytoplasm)

15541. r_KLMA_60465_peptide_translation
   1719 ATP + 3438 H2O + 1719 GTP + 58 Val-tRNA(Val) + 82 Ile-tRNA(Ile) + 92 Leu-tRNA(Leu) + 12 Trp-tRNA(Trp) + 34 Met-tRNA(Met) + 8 Cys-tRNA(Cys) + 14 His-tRNA(His) + 23 Tyr-tRNA(Tyr) + 56 Ala-tRNA(Ala) + 33 Asn-tRNA(Asn) + 33 Gln-tRNA(Gln) + 46 Gly-tRNA(Gly) + 48 Lys-tRNA(Lys) + 41 Phe-tRNA(Phe) + 36 Pro-tRNA(Pro) + 92 Ser-tRNA(Ser) + 58 Thr-tRNA(Thr) + 33 Asp-tRNA(Asp) + 20 s_0428 + 40 s_0748 => 3438 H+ + 1719 ADP + 3438 phosphate + 1719 GDP + 58 tRNA(Val), cytoplasmic + 82 tRNA(Ile), cytoplasmic + 92 tRNA(Leu), cytoplasmic + 12 tRNA(Trp), cytoplasmic + 34 tRNA(Met), cytoplasmic + 8 tRNA(Cys), cytoplasmic + 14 tRNA(His), cytoplasmic + 23 tRNA(Tyr), cytoplasmic + 56 tRNA(Ala), cytoplasmic + 33 tRNA(Asn), cytoplasmic + 33 tRNA(Gln), cytoplasmic + 46 tRNA(Gly), cytoplasmic + 48 tRNA(Lys), cytoplasmic + 41 tRNA(Phe), cytoplasmic + 36 tRNA(Pro), cytoplasmic + 92 tRNA(Ser), cytoplasmic + 58 tRNA(Thr), cytoplasmic + 33 tRNA(Asp), cytoplasmic + KLMA 60465 peptide + 20 s_1583 + 40 s_1591  (cytoplasm)

15542. r_KLMA_60469_peptide_translation
   4467 ATP + 8934 H2O + 4467 GTP + 152 Val-tRNA(Val) + 155 Ile-tRNA(Ile) + 209 Leu-tRNA(Leu) + 25 Trp-tRNA(Trp) + 44 Met-tRNA(Met) + 11 Cys-tRNA(Cys) + 47 His-tRNA(His) + 73 Tyr-tRNA(Tyr) + 167 Ala-tRNA(Ala) + 100 Asn-tRNA(Asn) + 90 Gln-tRNA(Gln) + 146 Gly-tRNA(Gly) + 134 Lys-tRNA(Lys) + 85 Phe-tRNA(Phe) + 107 Pro-tRNA(Pro) + 158 Ser-tRNA(Ser) + 110 Thr-tRNA(Thr) + 121 Asp-tRNA(Asp) + 124 s_0428 + 175 s_0748 => 8934 H+ + 4467 ADP + 8934 phosphate + 4467 GDP + 152 tRNA(Val), cytoplasmic + 155 tRNA(Ile), cytoplasmic + 209 tRNA(Leu), cytoplasmic + 25 tRNA(Trp), cytoplasmic + 44 tRNA(Met), cytoplasmic + 11 tRNA(Cys), cytoplasmic + 47 tRNA(His), cytoplasmic + 73 tRNA(Tyr), cytoplasmic + 167 tRNA(Ala), cytoplasmic + 100 tRNA(Asn), cytoplasmic + 90 tRNA(Gln), cytoplasmic + 146 tRNA(Gly), cytoplasmic + 134 tRNA(Lys), cytoplasmic + 85 tRNA(Phe), cytoplasmic + 107 tRNA(Pro), cytoplasmic + 158 tRNA(Ser), cytoplasmic + 110 tRNA(Thr), cytoplasmic + 121 tRNA(Asp), cytoplasmic + KLMA 60469 peptide + 124 s_1583 + 175 s_1591  (cytoplasm)

15543. r_KLMA_60476_peptide_translation
   1489 ATP + 2978 H2O + 1489 GTP + 42 Val-tRNA(Val) + 35 Ile-tRNA(Ile) + 62 Leu-tRNA(Leu) + 13 Trp-tRNA(Trp) + 20 Met-tRNA(Met) + 14 Cys-tRNA(Cys) + 17 His-tRNA(His) + 24 Tyr-tRNA(Tyr) + 47 Ala-tRNA(Ala) + 31 Asn-tRNA(Asn) + 31 Gln-tRNA(Gln) + 46 Gly-tRNA(Gly) + 69 Lys-tRNA(Lys) + 43 Phe-tRNA(Phe) + 33 Pro-tRNA(Pro) + 35 Ser-tRNA(Ser) + 30 Thr-tRNA(Thr) + 44 Asp-tRNA(Asp) + 37 s_0428 + 71 s_0748 => 2978 H+ + 1489 ADP + 2978 phosphate + 1489 GDP + 42 tRNA(Val), cytoplasmic + 35 tRNA(Ile), cytoplasmic + 62 tRNA(Leu), cytoplasmic + 13 tRNA(Trp), cytoplasmic + 20 tRNA(Met), cytoplasmic + 14 tRNA(Cys), cytoplasmic + 17 tRNA(His), cytoplasmic + 24 tRNA(Tyr), cytoplasmic + 47 tRNA(Ala), cytoplasmic + 31 tRNA(Asn), cytoplasmic + 31 tRNA(Gln), cytoplasmic + 46 tRNA(Gly), cytoplasmic + 69 tRNA(Lys), cytoplasmic + 43 tRNA(Phe), cytoplasmic + 33 tRNA(Pro), cytoplasmic + 35 tRNA(Ser), cytoplasmic + 30 tRNA(Thr), cytoplasmic + 44 tRNA(Asp), cytoplasmic + KLMA 60476 peptide + 37 s_1583 + 71 s_1591  (cytoplasm)

15544. r_KLMA_60481_peptide_translation
   623 ATP + 1246 H2O + 623 GTP + 19 Val-tRNA(Val) + 20 Ile-tRNA(Ile) + 33 Leu-tRNA(Leu) + 4 Trp-tRNA(Trp) + 2 Met-tRNA(Met) + 4 His-tRNA(His) + 14 Tyr-tRNA(Tyr) + 20 Ala-tRNA(Ala) + 11 Asn-tRNA(Asn) + 17 Gln-tRNA(Gln) + 12 Gly-tRNA(Gly) + 35 Lys-tRNA(Lys) + 15 Phe-tRNA(Phe) + 15 Pro-tRNA(Pro) + 17 Ser-tRNA(Ser) + 23 Thr-tRNA(Thr) + 19 Asp-tRNA(Asp) + 4 s_0428 + 27 s_0748 => 1246 H+ + 623 ADP + 1246 phosphate + 623 GDP + 19 tRNA(Val), cytoplasmic + 20 tRNA(Ile), cytoplasmic + 33 tRNA(Leu), cytoplasmic + 4 tRNA(Trp), cytoplasmic + 2 tRNA(Met), cytoplasmic + 4 tRNA(His), cytoplasmic + 14 tRNA(Tyr), cytoplasmic + 20 tRNA(Ala), cytoplasmic + 11 tRNA(Asn), cytoplasmic + 17 tRNA(Gln), cytoplasmic + 12 tRNA(Gly), cytoplasmic + 35 tRNA(Lys), cytoplasmic + 15 tRNA(Phe), cytoplasmic + 15 tRNA(Pro), cytoplasmic + 17 tRNA(Ser), cytoplasmic + 23 tRNA(Thr), cytoplasmic + 19 tRNA(Asp), cytoplasmic + KLMA 60481 peptide + 4 s_1583 + 27 s_1591  (cytoplasm)

15545. r_KLMA_60482_peptide_translation
   1099 ATP + 2198 H2O + 1099 GTP + 45 Val-tRNA(Val) + 25 Ile-tRNA(Ile) + 63 Leu-tRNA(Leu) + 3 Trp-tRNA(Trp) + 9 Met-tRNA(Met) + 5 Cys-tRNA(Cys) + 14 His-tRNA(His) + 22 Tyr-tRNA(Tyr) + 35 Ala-tRNA(Ala) + 23 Asn-tRNA(Asn) + 22 Gln-tRNA(Gln) + 42 Gly-tRNA(Gly) + 39 Lys-tRNA(Lys) + 22 Phe-tRNA(Phe) + 22 Pro-tRNA(Pro) + 42 Ser-tRNA(Ser) + 23 Thr-tRNA(Thr) + 28 Asp-tRNA(Asp) + 21 s_0428 + 44 s_0748 => 2198 H+ + 1099 ADP + 2198 phosphate + 1099 GDP + 45 tRNA(Val), cytoplasmic + 25 tRNA(Ile), cytoplasmic + 63 tRNA(Leu), cytoplasmic + 3 tRNA(Trp), cytoplasmic + 9 tRNA(Met), cytoplasmic + 5 tRNA(Cys), cytoplasmic + 14 tRNA(His), cytoplasmic + 22 tRNA(Tyr), cytoplasmic + 35 tRNA(Ala), cytoplasmic + 23 tRNA(Asn), cytoplasmic + 22 tRNA(Gln), cytoplasmic + 42 tRNA(Gly), cytoplasmic + 39 tRNA(Lys), cytoplasmic + 22 tRNA(Phe), cytoplasmic + 22 tRNA(Pro), cytoplasmic + 42 tRNA(Ser), cytoplasmic + 23 tRNA(Thr), cytoplasmic + 28 tRNA(Asp), cytoplasmic + KLMA 60482 peptide + 21 s_1583 + 44 s_1591  (cytoplasm)

15546. r_KLMA_60493_peptide_translation
   887 ATP + 1774 H2O + 887 GTP + 35 Val-tRNA(Val) + 38 Ile-tRNA(Ile) + 30 Leu-tRNA(Leu) + Trp-tRNA(Trp) + 7 Met-tRNA(Met) + 8 Cys-tRNA(Cys) + 12 His-tRNA(His) + 13 Tyr-tRNA(Tyr) + 40 Ala-tRNA(Ala) + 27 Asn-tRNA(Asn) + 12 Gln-tRNA(Gln) + 27 Gly-tRNA(Gly) + 31 Lys-tRNA(Lys) + 17 Phe-tRNA(Phe) + 14 Pro-tRNA(Pro) + 26 Ser-tRNA(Ser) + 23 Thr-tRNA(Thr) + 34 Asp-tRNA(Asp) + 20 s_0428 + 28 s_0748 => 1774 H+ + 887 ADP + 1774 phosphate + 887 GDP + 35 tRNA(Val), cytoplasmic + 38 tRNA(Ile), cytoplasmic + 30 tRNA(Leu), cytoplasmic + tRNA(Trp), cytoplasmic + 7 tRNA(Met), cytoplasmic + 8 tRNA(Cys), cytoplasmic + 12 tRNA(His), cytoplasmic + 13 tRNA(Tyr), cytoplasmic + 40 tRNA(Ala), cytoplasmic + 27 tRNA(Asn), cytoplasmic + 12 tRNA(Gln), cytoplasmic + 27 tRNA(Gly), cytoplasmic + 31 tRNA(Lys), cytoplasmic + 17 tRNA(Phe), cytoplasmic + 14 tRNA(Pro), cytoplasmic + 26 tRNA(Ser), cytoplasmic + 23 tRNA(Thr), cytoplasmic + 34 tRNA(Asp), cytoplasmic + KLMA 60493 peptide + 20 s_1583 + 28 s_1591  (cytoplasm)

15547. r_KLMA_60506_peptide_translation
   701 ATP + 1402 H2O + 701 GTP + 26 Val-tRNA(Val) + 20 Ile-tRNA(Ile) + 40 Leu-tRNA(Leu) + 3 Trp-tRNA(Trp) + 5 Met-tRNA(Met) + 3 Cys-tRNA(Cys) + 7 His-tRNA(His) + 16 Tyr-tRNA(Tyr) + 20 Ala-tRNA(Ala) + 16 Asn-tRNA(Asn) + 19 Gln-tRNA(Gln) + 25 Gly-tRNA(Gly) + 26 Lys-tRNA(Lys) + 10 Phe-tRNA(Phe) + 16 Pro-tRNA(Pro) + 20 Ser-tRNA(Ser) + 21 Thr-tRNA(Thr) + 25 Asp-tRNA(Asp) + 14 s_0428 + 18 s_0748 => 1402 H+ + 701 ADP + 1402 phosphate + 701 GDP + 26 tRNA(Val), cytoplasmic + 20 tRNA(Ile), cytoplasmic + 40 tRNA(Leu), cytoplasmic + 3 tRNA(Trp), cytoplasmic + 5 tRNA(Met), cytoplasmic + 3 tRNA(Cys), cytoplasmic + 7 tRNA(His), cytoplasmic + 16 tRNA(Tyr), cytoplasmic + 20 tRNA(Ala), cytoplasmic + 16 tRNA(Asn), cytoplasmic + 19 tRNA(Gln), cytoplasmic + 25 tRNA(Gly), cytoplasmic + 26 tRNA(Lys), cytoplasmic + 10 tRNA(Phe), cytoplasmic + 16 tRNA(Pro), cytoplasmic + 20 tRNA(Ser), cytoplasmic + 21 tRNA(Thr), cytoplasmic + 25 tRNA(Asp), cytoplasmic + KLMA 60506 peptide + 14 s_1583 + 18 s_1591  (cytoplasm)

15548. r_KLMA_60507_peptide_translation
   1629 ATP + 3258 H2O + 1629 GTP + 53 Val-tRNA(Val) + 48 Ile-tRNA(Ile) + 74 Leu-tRNA(Leu) + 9 Trp-tRNA(Trp) + 20 Met-tRNA(Met) + 6 Cys-tRNA(Cys) + 16 His-tRNA(His) + 27 Tyr-tRNA(Tyr) + 57 Ala-tRNA(Ala) + 54 Asn-tRNA(Asn) + 28 Gln-tRNA(Gln) + 60 Gly-tRNA(Gly) + 37 Lys-tRNA(Lys) + 47 Phe-tRNA(Phe) + 30 Pro-tRNA(Pro) + 100 Ser-tRNA(Ser) + 44 Thr-tRNA(Thr) + 29 Asp-tRNA(Asp) + 35 s_0428 + 40 s_0748 => 3258 H+ + 1629 ADP + 3258 phosphate + 1629 GDP + 53 tRNA(Val), cytoplasmic + 48 tRNA(Ile), cytoplasmic + 74 tRNA(Leu), cytoplasmic + 9 tRNA(Trp), cytoplasmic + 20 tRNA(Met), cytoplasmic + 6 tRNA(Cys), cytoplasmic + 16 tRNA(His), cytoplasmic + 27 tRNA(Tyr), cytoplasmic + 57 tRNA(Ala), cytoplasmic + 54 tRNA(Asn), cytoplasmic + 28 tRNA(Gln), cytoplasmic + 60 tRNA(Gly), cytoplasmic + 37 tRNA(Lys), cytoplasmic + 47 tRNA(Phe), cytoplasmic + 30 tRNA(Pro), cytoplasmic + 100 tRNA(Ser), cytoplasmic + 44 tRNA(Thr), cytoplasmic + 29 tRNA(Asp), cytoplasmic + KLMA 60507 peptide + 35 s_1583 + 40 s_1591  (cytoplasm)

15549. r_KLMA_60514_peptide_translation
   1381 ATP + 2762 H2O + 1381 GTP + 53 Val-tRNA(Val) + 38 Ile-tRNA(Ile) + 69 Leu-tRNA(Leu) + 6 Trp-tRNA(Trp) + 11 Met-tRNA(Met) + 7 Cys-tRNA(Cys) + 17 His-tRNA(His) + 33 Tyr-tRNA(Tyr) + 49 Ala-tRNA(Ala) + 40 Asn-tRNA(Asn) + 14 Gln-tRNA(Gln) + 55 Gly-tRNA(Gly) + 50 Lys-tRNA(Lys) + 28 Phe-tRNA(Phe) + 39 Pro-tRNA(Pro) + 47 Ser-tRNA(Ser) + 37 Thr-tRNA(Thr) + 43 Asp-tRNA(Asp) + 19 s_0428 + 35 s_0748 => 2762 H+ + 1381 ADP + 2762 phosphate + 1381 GDP + 53 tRNA(Val), cytoplasmic + 38 tRNA(Ile), cytoplasmic + 69 tRNA(Leu), cytoplasmic + 6 tRNA(Trp), cytoplasmic + 11 tRNA(Met), cytoplasmic + 7 tRNA(Cys), cytoplasmic + 17 tRNA(His), cytoplasmic + 33 tRNA(Tyr), cytoplasmic + 49 tRNA(Ala), cytoplasmic + 40 tRNA(Asn), cytoplasmic + 14 tRNA(Gln), cytoplasmic + 55 tRNA(Gly), cytoplasmic + 50 tRNA(Lys), cytoplasmic + 28 tRNA(Phe), cytoplasmic + 39 tRNA(Pro), cytoplasmic + 47 tRNA(Ser), cytoplasmic + 37 tRNA(Thr), cytoplasmic + 43 tRNA(Asp), cytoplasmic + KLMA 60514 peptide + 19 s_1583 + 35 s_1591  (cytoplasm)

15550. r_KLMA_60515_peptide_translation
   581 ATP + 1162 H2O + 581 GTP + 19 Val-tRNA(Val) + 30 Ile-tRNA(Ile) + 21 Leu-tRNA(Leu) + 5 Trp-tRNA(Trp) + 15 Met-tRNA(Met) + 4 Cys-tRNA(Cys) + 7 His-tRNA(His) + 17 Tyr-tRNA(Tyr) + 19 Ala-tRNA(Ala) + 12 Asn-tRNA(Asn) + 6 Gln-tRNA(Gln) + 19 Gly-tRNA(Gly) + 19 Lys-tRNA(Lys) + 15 Phe-tRNA(Phe) + 13 Pro-tRNA(Pro) + 20 Ser-tRNA(Ser) + 19 Thr-tRNA(Thr) + 11 Asp-tRNA(Asp) + 13 s_0428 + 6 s_0748 => 1162 H+ + 581 ADP + 1162 phosphate + 581 GDP + 19 tRNA(Val), cytoplasmic + 30 tRNA(Ile), cytoplasmic + 21 tRNA(Leu), cytoplasmic + 5 tRNA(Trp), cytoplasmic + 15 tRNA(Met), cytoplasmic + 4 tRNA(Cys), cytoplasmic + 7 tRNA(His), cytoplasmic + 17 tRNA(Tyr), cytoplasmic + 19 tRNA(Ala), cytoplasmic + 12 tRNA(Asn), cytoplasmic + 6 tRNA(Gln), cytoplasmic + 19 tRNA(Gly), cytoplasmic + 19 tRNA(Lys), cytoplasmic + 15 tRNA(Phe), cytoplasmic + 13 tRNA(Pro), cytoplasmic + 20 tRNA(Ser), cytoplasmic + 19 tRNA(Thr), cytoplasmic + 11 tRNA(Asp), cytoplasmic + KLMA 60515 peptide + 13 s_1583 + 6 s_1591  (cytoplasm)

15551. r_KLMA_60520_peptide_translation
   1391 ATP + 2782 H2O + 1391 GTP + 59 Val-tRNA(Val) + 43 Ile-tRNA(Ile) + 54 Leu-tRNA(Leu) + 29 Trp-tRNA(Trp) + 19 Met-tRNA(Met) + 16 Cys-tRNA(Cys) + 20 His-tRNA(His) + 39 Tyr-tRNA(Tyr) + 37 Ala-tRNA(Ala) + 37 Asn-tRNA(Asn) + 19 Gln-tRNA(Gln) + 38 Gly-tRNA(Gly) + 38 Lys-tRNA(Lys) + 49 Phe-tRNA(Phe) + 24 Pro-tRNA(Pro) + 50 Ser-tRNA(Ser) + 40 Thr-tRNA(Thr) + 22 Asp-tRNA(Asp) + 29 s_0428 + 33 s_0748 => 2782 H+ + 1391 ADP + 2782 phosphate + 1391 GDP + 59 tRNA(Val), cytoplasmic + 43 tRNA(Ile), cytoplasmic + 54 tRNA(Leu), cytoplasmic + 29 tRNA(Trp), cytoplasmic + 19 tRNA(Met), cytoplasmic + 16 tRNA(Cys), cytoplasmic + 20 tRNA(His), cytoplasmic + 39 tRNA(Tyr), cytoplasmic + 37 tRNA(Ala), cytoplasmic + 37 tRNA(Asn), cytoplasmic + 19 tRNA(Gln), cytoplasmic + 38 tRNA(Gly), cytoplasmic + 38 tRNA(Lys), cytoplasmic + 49 tRNA(Phe), cytoplasmic + 24 tRNA(Pro), cytoplasmic + 50 tRNA(Ser), cytoplasmic + 40 tRNA(Thr), cytoplasmic + 22 tRNA(Asp), cytoplasmic + KLMA 60520 peptide + 29 s_1583 + 33 s_1591  (cytoplasm)

15552. r_KLMA_60527_peptide_translation
   1047 ATP + 2094 H2O + 1047 GTP + 20 Val-tRNA(Val) + 43 Ile-tRNA(Ile) + 58 Leu-tRNA(Leu) + 5 Trp-tRNA(Trp) + 13 Met-tRNA(Met) + 11 Cys-tRNA(Cys) + 13 His-tRNA(His) + 17 Tyr-tRNA(Tyr) + 19 Ala-tRNA(Ala) + 30 Asn-tRNA(Asn) + 29 Gln-tRNA(Gln) + 26 Gly-tRNA(Gly) + 40 Lys-tRNA(Lys) + 23 Phe-tRNA(Phe) + 23 Pro-tRNA(Pro) + 33 Ser-tRNA(Ser) + 32 Thr-tRNA(Thr) + 28 Asp-tRNA(Asp) + 22 s_0428 + 38 s_0748 => 2094 H+ + 1047 ADP + 2094 phosphate + 1047 GDP + 20 tRNA(Val), cytoplasmic + 43 tRNA(Ile), cytoplasmic + 58 tRNA(Leu), cytoplasmic + 5 tRNA(Trp), cytoplasmic + 13 tRNA(Met), cytoplasmic + 11 tRNA(Cys), cytoplasmic + 13 tRNA(His), cytoplasmic + 17 tRNA(Tyr), cytoplasmic + 19 tRNA(Ala), cytoplasmic + 30 tRNA(Asn), cytoplasmic + 29 tRNA(Gln), cytoplasmic + 26 tRNA(Gly), cytoplasmic + 40 tRNA(Lys), cytoplasmic + 23 tRNA(Phe), cytoplasmic + 23 tRNA(Pro), cytoplasmic + 33 tRNA(Ser), cytoplasmic + 32 tRNA(Thr), cytoplasmic + 28 tRNA(Asp), cytoplasmic + KLMA 60527 peptide + 22 s_1583 + 38 s_1591  (cytoplasm)

15553. r_KLMA_60529_peptide_translation
   937 ATP + 1874 H2O + 937 GTP + 30 Val-tRNA(Val) + 32 Ile-tRNA(Ile) + 35 Leu-tRNA(Leu) + 2 Trp-tRNA(Trp) + 10 Met-tRNA(Met) + 3 Cys-tRNA(Cys) + 4 His-tRNA(His) + 8 Tyr-tRNA(Tyr) + 69 Ala-tRNA(Ala) + 18 Asn-tRNA(Asn) + 12 Gln-tRNA(Gln) + 31 Gly-tRNA(Gly) + 38 Lys-tRNA(Lys) + 14 Phe-tRNA(Phe) + 33 Pro-tRNA(Pro) + 34 Ser-tRNA(Ser) + 27 Thr-tRNA(Thr) + 23 Asp-tRNA(Asp) + 14 s_0428 + 31 s_0748 => 1874 H+ + 937 ADP + 1874 phosphate + 937 GDP + 30 tRNA(Val), cytoplasmic + 32 tRNA(Ile), cytoplasmic + 35 tRNA(Leu), cytoplasmic + 2 tRNA(Trp), cytoplasmic + 10 tRNA(Met), cytoplasmic + 3 tRNA(Cys), cytoplasmic + 4 tRNA(His), cytoplasmic + 8 tRNA(Tyr), cytoplasmic + 69 tRNA(Ala), cytoplasmic + 18 tRNA(Asn), cytoplasmic + 12 tRNA(Gln), cytoplasmic + 31 tRNA(Gly), cytoplasmic + 38 tRNA(Lys), cytoplasmic + 14 tRNA(Phe), cytoplasmic + 33 tRNA(Pro), cytoplasmic + 34 tRNA(Ser), cytoplasmic + 27 tRNA(Thr), cytoplasmic + 23 tRNA(Asp), cytoplasmic + KLMA 60529 peptide + 14 s_1583 + 31 s_1591  (cytoplasm)

15554. r_KLMA_60531_peptide_translation
   617 ATP + 1234 H2O + 617 GTP + 14 Val-tRNA(Val) + 24 Ile-tRNA(Ile) + 39 Leu-tRNA(Leu) + 4 Trp-tRNA(Trp) + 9 Met-tRNA(Met) + 3 Cys-tRNA(Cys) + 6 His-tRNA(His) + 15 Tyr-tRNA(Tyr) + 21 Ala-tRNA(Ala) + 18 Asn-tRNA(Asn) + 11 Gln-tRNA(Gln) + 21 Gly-tRNA(Gly) + 22 Lys-tRNA(Lys) + 9 Phe-tRNA(Phe) + 7 Pro-tRNA(Pro) + 36 Ser-tRNA(Ser) + 22 Thr-tRNA(Thr) + 7 Asp-tRNA(Asp) + 11 s_0428 + 9 s_0748 => 1234 H+ + 617 ADP + 1234 phosphate + 617 GDP + 14 tRNA(Val), cytoplasmic + 24 tRNA(Ile), cytoplasmic + 39 tRNA(Leu), cytoplasmic + 4 tRNA(Trp), cytoplasmic + 9 tRNA(Met), cytoplasmic + 3 tRNA(Cys), cytoplasmic + 6 tRNA(His), cytoplasmic + 15 tRNA(Tyr), cytoplasmic + 21 tRNA(Ala), cytoplasmic + 18 tRNA(Asn), cytoplasmic + 11 tRNA(Gln), cytoplasmic + 21 tRNA(Gly), cytoplasmic + 22 tRNA(Lys), cytoplasmic + 9 tRNA(Phe), cytoplasmic + 7 tRNA(Pro), cytoplasmic + 36 tRNA(Ser), cytoplasmic + 22 tRNA(Thr), cytoplasmic + 7 tRNA(Asp), cytoplasmic + KLMA 60531 peptide + 11 s_1583 + 9 s_1591  (cytoplasm)

15555. r_KLMA_60541_peptide_translation
   2043 ATP + 4086 H2O + 2043 GTP + 60 Val-tRNA(Val) + 52 Ile-tRNA(Ile) + 94 Leu-tRNA(Leu) + 17 Trp-tRNA(Trp) + 15 Met-tRNA(Met) + 7 Cys-tRNA(Cys) + 36 His-tRNA(His) + 36 Tyr-tRNA(Tyr) + 73 Ala-tRNA(Ala) + 38 Asn-tRNA(Asn) + 48 Gln-tRNA(Gln) + 71 Gly-tRNA(Gly) + 60 Lys-tRNA(Lys) + 51 Phe-tRNA(Phe) + 51 Pro-tRNA(Pro) + 72 Ser-tRNA(Ser) + 61 Thr-tRNA(Thr) + 50 Asp-tRNA(Asp) + 54 s_0428 + 75 s_0748 => 4086 H+ + 2043 ADP + 4086 phosphate + 2043 GDP + 60 tRNA(Val), cytoplasmic + 52 tRNA(Ile), cytoplasmic + 94 tRNA(Leu), cytoplasmic + 17 tRNA(Trp), cytoplasmic + 15 tRNA(Met), cytoplasmic + 7 tRNA(Cys), cytoplasmic + 36 tRNA(His), cytoplasmic + 36 tRNA(Tyr), cytoplasmic + 73 tRNA(Ala), cytoplasmic + 38 tRNA(Asn), cytoplasmic + 48 tRNA(Gln), cytoplasmic + 71 tRNA(Gly), cytoplasmic + 60 tRNA(Lys), cytoplasmic + 51 tRNA(Phe), cytoplasmic + 51 tRNA(Pro), cytoplasmic + 72 tRNA(Ser), cytoplasmic + 61 tRNA(Thr), cytoplasmic + 50 tRNA(Asp), cytoplasmic + KLMA 60541 peptide + 54 s_1583 + 75 s_1591  (cytoplasm)

15556. r_KLMA_60542_peptide_translation
   597 ATP + 1194 H2O + 597 GTP + 21 Val-tRNA(Val) + 17 Ile-tRNA(Ile) + 28 Leu-tRNA(Leu) + 3 Trp-tRNA(Trp) + 10 Met-tRNA(Met) + 5 Cys-tRNA(Cys) + 5 His-tRNA(His) + 14 Tyr-tRNA(Tyr) + 29 Ala-tRNA(Ala) + 14 Asn-tRNA(Asn) + 12 Gln-tRNA(Gln) + 17 Gly-tRNA(Gly) + 17 Lys-tRNA(Lys) + 9 Phe-tRNA(Phe) + 14 Pro-tRNA(Pro) + 14 Ser-tRNA(Ser) + 17 Thr-tRNA(Thr) + 14 Asp-tRNA(Asp) + 20 s_0428 + 18 s_0748 => 1194 H+ + 597 ADP + 1194 phosphate + 597 GDP + 21 tRNA(Val), cytoplasmic + 17 tRNA(Ile), cytoplasmic + 28 tRNA(Leu), cytoplasmic + 3 tRNA(Trp), cytoplasmic + 10 tRNA(Met), cytoplasmic + 5 tRNA(Cys), cytoplasmic + 5 tRNA(His), cytoplasmic + 14 tRNA(Tyr), cytoplasmic + 29 tRNA(Ala), cytoplasmic + 14 tRNA(Asn), cytoplasmic + 12 tRNA(Gln), cytoplasmic + 17 tRNA(Gly), cytoplasmic + 17 tRNA(Lys), cytoplasmic + 9 tRNA(Phe), cytoplasmic + 14 tRNA(Pro), cytoplasmic + 14 tRNA(Ser), cytoplasmic + 17 tRNA(Thr), cytoplasmic + 14 tRNA(Asp), cytoplasmic + KLMA 60542 peptide + 20 s_1583 + 18 s_1591  (cytoplasm)

15557. r_KLMA_60553_peptide_translation
   1113 ATP + 2226 H2O + 1113 GTP + 19 Val-tRNA(Val) + 34 Ile-tRNA(Ile) + 49 Leu-tRNA(Leu) + 12 Trp-tRNA(Trp) + 15 Met-tRNA(Met) + 3 Cys-tRNA(Cys) + 13 His-tRNA(His) + 28 Tyr-tRNA(Tyr) + 32 Ala-tRNA(Ala) + 22 Asn-tRNA(Asn) + 15 Gln-tRNA(Gln) + 48 Gly-tRNA(Gly) + 41 Lys-tRNA(Lys) + 29 Phe-tRNA(Phe) + 35 Pro-tRNA(Pro) + 25 Ser-tRNA(Ser) + 36 Thr-tRNA(Thr) + 39 Asp-tRNA(Asp) + 19 s_0428 + 42 s_0748 => 2226 H+ + 1113 ADP + 2226 phosphate + 1113 GDP + 19 tRNA(Val), cytoplasmic + 34 tRNA(Ile), cytoplasmic + 49 tRNA(Leu), cytoplasmic + 12 tRNA(Trp), cytoplasmic + 15 tRNA(Met), cytoplasmic + 3 tRNA(Cys), cytoplasmic + 13 tRNA(His), cytoplasmic + 28 tRNA(Tyr), cytoplasmic + 32 tRNA(Ala), cytoplasmic + 22 tRNA(Asn), cytoplasmic + 15 tRNA(Gln), cytoplasmic + 48 tRNA(Gly), cytoplasmic + 41 tRNA(Lys), cytoplasmic + 29 tRNA(Phe), cytoplasmic + 35 tRNA(Pro), cytoplasmic + 25 tRNA(Ser), cytoplasmic + 36 tRNA(Thr), cytoplasmic + 39 tRNA(Asp), cytoplasmic + KLMA 60553 peptide + 19 s_1583 + 42 s_1591  (cytoplasm)

15558. r_KLMA_60556_peptide_translation
   1173 ATP + 2346 H2O + 1173 GTP + 47 Val-tRNA(Val) + 51 Ile-tRNA(Ile) + 56 Leu-tRNA(Leu) + 17 Trp-tRNA(Trp) + 16 Met-tRNA(Met) + 11 Cys-tRNA(Cys) + 6 His-tRNA(His) + 21 Tyr-tRNA(Tyr) + 51 Ala-tRNA(Ala) + 24 Asn-tRNA(Asn) + 17 Gln-tRNA(Gln) + 45 Gly-tRNA(Gly) + 24 Lys-tRNA(Lys) + 26 Phe-tRNA(Phe) + 21 Pro-tRNA(Pro) + 50 Ser-tRNA(Ser) + 40 Thr-tRNA(Thr) + 27 Asp-tRNA(Asp) + 16 s_0428 + 20 s_0748 => 2346 H+ + 1173 ADP + 2346 phosphate + 1173 GDP + 47 tRNA(Val), cytoplasmic + 51 tRNA(Ile), cytoplasmic + 56 tRNA(Leu), cytoplasmic + 17 tRNA(Trp), cytoplasmic + 16 tRNA(Met), cytoplasmic + 11 tRNA(Cys), cytoplasmic + 6 tRNA(His), cytoplasmic + 21 tRNA(Tyr), cytoplasmic + 51 tRNA(Ala), cytoplasmic + 24 tRNA(Asn), cytoplasmic + 17 tRNA(Gln), cytoplasmic + 45 tRNA(Gly), cytoplasmic + 24 tRNA(Lys), cytoplasmic + 26 tRNA(Phe), cytoplasmic + 21 tRNA(Pro), cytoplasmic + 50 tRNA(Ser), cytoplasmic + 40 tRNA(Thr), cytoplasmic + 27 tRNA(Asp), cytoplasmic + KLMA 60556 peptide + 16 s_1583 + 20 s_1591  (cytoplasm)

15559. r_KLMA_60557_peptide_translation
   1001 ATP + 2002 H2O + 1001 GTP + 39 Val-tRNA(Val) + 51 Ile-tRNA(Ile) + 46 Leu-tRNA(Leu) + 10 Trp-tRNA(Trp) + 8 Met-tRNA(Met) + 11 Cys-tRNA(Cys) + 13 His-tRNA(His) + 28 Tyr-tRNA(Tyr) + 34 Ala-tRNA(Ala) + 17 Asn-tRNA(Asn) + 11 Gln-tRNA(Gln) + 32 Gly-tRNA(Gly) + 27 Lys-tRNA(Lys) + 39 Phe-tRNA(Phe) + 16 Pro-tRNA(Pro) + 45 Ser-tRNA(Ser) + 32 Thr-tRNA(Thr) + 14 Asp-tRNA(Asp) + 9 s_0428 + 18 s_0748 => 2002 H+ + 1001 ADP + 2002 phosphate + 1001 GDP + 39 tRNA(Val), cytoplasmic + 51 tRNA(Ile), cytoplasmic + 46 tRNA(Leu), cytoplasmic + 10 tRNA(Trp), cytoplasmic + 8 tRNA(Met), cytoplasmic + 11 tRNA(Cys), cytoplasmic + 13 tRNA(His), cytoplasmic + 28 tRNA(Tyr), cytoplasmic + 34 tRNA(Ala), cytoplasmic + 17 tRNA(Asn), cytoplasmic + 11 tRNA(Gln), cytoplasmic + 32 tRNA(Gly), cytoplasmic + 27 tRNA(Lys), cytoplasmic + 39 tRNA(Phe), cytoplasmic + 16 tRNA(Pro), cytoplasmic + 45 tRNA(Ser), cytoplasmic + 32 tRNA(Thr), cytoplasmic + 14 tRNA(Asp), cytoplasmic + KLMA 60557 peptide + 9 s_1583 + 18 s_1591  (cytoplasm)

15560. r_KLMA_60558_peptide_translation
   1137 ATP + 2274 H2O + 1137 GTP + 55 Val-tRNA(Val) + 42 Ile-tRNA(Ile) + 57 Leu-tRNA(Leu) + 4 Trp-tRNA(Trp) + 22 Met-tRNA(Met) + 10 Cys-tRNA(Cys) + 7 His-tRNA(His) + 21 Tyr-tRNA(Tyr) + 56 Ala-tRNA(Ala) + 20 Asn-tRNA(Asn) + 17 Gln-tRNA(Gln) + 48 Gly-tRNA(Gly) + 28 Lys-tRNA(Lys) + 40 Phe-tRNA(Phe) + 15 Pro-tRNA(Pro) + 50 Ser-tRNA(Ser) + 24 Thr-tRNA(Thr) + 13 Asp-tRNA(Asp) + 13 s_0428 + 26 s_0748 => 2274 H+ + 1137 ADP + 2274 phosphate + 1137 GDP + 55 tRNA(Val), cytoplasmic + 42 tRNA(Ile), cytoplasmic + 57 tRNA(Leu), cytoplasmic + 4 tRNA(Trp), cytoplasmic + 22 tRNA(Met), cytoplasmic + 10 tRNA(Cys), cytoplasmic + 7 tRNA(His), cytoplasmic + 21 tRNA(Tyr), cytoplasmic + 56 tRNA(Ala), cytoplasmic + 20 tRNA(Asn), cytoplasmic + 17 tRNA(Gln), cytoplasmic + 48 tRNA(Gly), cytoplasmic + 28 tRNA(Lys), cytoplasmic + 40 tRNA(Phe), cytoplasmic + 15 tRNA(Pro), cytoplasmic + 50 tRNA(Ser), cytoplasmic + 24 tRNA(Thr), cytoplasmic + 13 tRNA(Asp), cytoplasmic + KLMA 60558 peptide + 13 s_1583 + 26 s_1591  (cytoplasm)

15561. r_KLMA_70001_peptide_translation
   1137 ATP + 2274 H2O + 1137 GTP + 55 Val-tRNA(Val) + 42 Ile-tRNA(Ile) + 57 Leu-tRNA(Leu) + 4 Trp-tRNA(Trp) + 22 Met-tRNA(Met) + 10 Cys-tRNA(Cys) + 7 His-tRNA(His) + 21 Tyr-tRNA(Tyr) + 56 Ala-tRNA(Ala) + 20 Asn-tRNA(Asn) + 17 Gln-tRNA(Gln) + 49 Gly-tRNA(Gly) + 28 Lys-tRNA(Lys) + 40 Phe-tRNA(Phe) + 15 Pro-tRNA(Pro) + 50 Ser-tRNA(Ser) + 24 Thr-tRNA(Thr) + 12 Asp-tRNA(Asp) + 13 s_0428 + 26 s_0748 => 2274 H+ + 1137 ADP + 2274 phosphate + 1137 GDP + 55 tRNA(Val), cytoplasmic + 42 tRNA(Ile), cytoplasmic + 57 tRNA(Leu), cytoplasmic + 4 tRNA(Trp), cytoplasmic + 22 tRNA(Met), cytoplasmic + 10 tRNA(Cys), cytoplasmic + 7 tRNA(His), cytoplasmic + 21 tRNA(Tyr), cytoplasmic + 56 tRNA(Ala), cytoplasmic + 20 tRNA(Asn), cytoplasmic + 17 tRNA(Gln), cytoplasmic + 49 tRNA(Gly), cytoplasmic + 28 tRNA(Lys), cytoplasmic + 40 tRNA(Phe), cytoplasmic + 15 tRNA(Pro), cytoplasmic + 50 tRNA(Ser), cytoplasmic + 24 tRNA(Thr), cytoplasmic + 12 tRNA(Asp), cytoplasmic + KLMA 70001 peptide + 13 s_1583 + 26 s_1591  (cytoplasm)

15562. r_KLMA_70003_peptide_translation
   1045 ATP + 2090 H2O + 1045 GTP + 38 Val-tRNA(Val) + 49 Ile-tRNA(Ile) + 53 Leu-tRNA(Leu) + 3 Trp-tRNA(Trp) + 14 Met-tRNA(Met) + 5 Cys-tRNA(Cys) + 7 His-tRNA(His) + 19 Tyr-tRNA(Tyr) + 34 Ala-tRNA(Ala) + 19 Asn-tRNA(Asn) + 18 Gln-tRNA(Gln) + 35 Gly-tRNA(Gly) + 28 Lys-tRNA(Lys) + 39 Phe-tRNA(Phe) + 20 Pro-tRNA(Pro) + 52 Ser-tRNA(Ser) + 34 Thr-tRNA(Thr) + 14 Asp-tRNA(Asp) + 15 s_0428 + 26 s_0748 => 2090 H+ + 1045 ADP + 2090 phosphate + 1045 GDP + 38 tRNA(Val), cytoplasmic + 49 tRNA(Ile), cytoplasmic + 53 tRNA(Leu), cytoplasmic + 3 tRNA(Trp), cytoplasmic + 14 tRNA(Met), cytoplasmic + 5 tRNA(Cys), cytoplasmic + 7 tRNA(His), cytoplasmic + 19 tRNA(Tyr), cytoplasmic + 34 tRNA(Ala), cytoplasmic + 19 tRNA(Asn), cytoplasmic + 18 tRNA(Gln), cytoplasmic + 35 tRNA(Gly), cytoplasmic + 28 tRNA(Lys), cytoplasmic + 39 tRNA(Phe), cytoplasmic + 20 tRNA(Pro), cytoplasmic + 52 tRNA(Ser), cytoplasmic + 34 tRNA(Thr), cytoplasmic + 14 tRNA(Asp), cytoplasmic + KLMA 70003 peptide + 15 s_1583 + 26 s_1591  (cytoplasm)

15563. r_KLMA_70007_peptide_translation
   1041 ATP + 2082 H2O + 1041 GTP + 38 Val-tRNA(Val) + 36 Ile-tRNA(Ile) + 48 Leu-tRNA(Leu) + 15 Trp-tRNA(Trp) + 19 Met-tRNA(Met) + 14 Cys-tRNA(Cys) + 7 His-tRNA(His) + 23 Tyr-tRNA(Tyr) + 45 Ala-tRNA(Ala) + 26 Asn-tRNA(Asn) + 7 Gln-tRNA(Gln) + 51 Gly-tRNA(Gly) + 14 Lys-tRNA(Lys) + 34 Phe-tRNA(Phe) + 16 Pro-tRNA(Pro) + 47 Ser-tRNA(Ser) + 30 Thr-tRNA(Thr) + 14 Asp-tRNA(Asp) + 18 s_0428 + 18 s_0748 => 2082 H+ + 1041 ADP + 2082 phosphate + 1041 GDP + 38 tRNA(Val), cytoplasmic + 36 tRNA(Ile), cytoplasmic + 48 tRNA(Leu), cytoplasmic + 15 tRNA(Trp), cytoplasmic + 19 tRNA(Met), cytoplasmic + 14 tRNA(Cys), cytoplasmic + 7 tRNA(His), cytoplasmic + 23 tRNA(Tyr), cytoplasmic + 45 tRNA(Ala), cytoplasmic + 26 tRNA(Asn), cytoplasmic + 7 tRNA(Gln), cytoplasmic + 51 tRNA(Gly), cytoplasmic + 14 tRNA(Lys), cytoplasmic + 34 tRNA(Phe), cytoplasmic + 16 tRNA(Pro), cytoplasmic + 47 tRNA(Ser), cytoplasmic + 30 tRNA(Thr), cytoplasmic + 14 tRNA(Asp), cytoplasmic + KLMA 70007 peptide + 18 s_1583 + 18 s_1591  (cytoplasm)

15564. r_KLMA_70014_peptide_translation
   1611 ATP + 3222 H2O + 1611 GTP + 42 Val-tRNA(Val) + 45 Ile-tRNA(Ile) + 73 Leu-tRNA(Leu) + 9 Trp-tRNA(Trp) + 14 Met-tRNA(Met) + 7 Cys-tRNA(Cys) + 33 His-tRNA(His) + 44 Tyr-tRNA(Tyr) + 37 Ala-tRNA(Ala) + 47 Asn-tRNA(Asn) + 33 Gln-tRNA(Gln) + 28 Gly-tRNA(Gly) + 56 Lys-tRNA(Lys) + 32 Phe-tRNA(Phe) + 46 Pro-tRNA(Pro) + 74 Ser-tRNA(Ser) + 35 Thr-tRNA(Thr) + 59 Asp-tRNA(Asp) + 41 s_0428 + 50 s_0748 => 3222 H+ + 1611 ADP + 3222 phosphate + 1611 GDP + 42 tRNA(Val), cytoplasmic + 45 tRNA(Ile), cytoplasmic + 73 tRNA(Leu), cytoplasmic + 9 tRNA(Trp), cytoplasmic + 14 tRNA(Met), cytoplasmic + 7 tRNA(Cys), cytoplasmic + 33 tRNA(His), cytoplasmic + 44 tRNA(Tyr), cytoplasmic + 37 tRNA(Ala), cytoplasmic + 47 tRNA(Asn), cytoplasmic + 33 tRNA(Gln), cytoplasmic + 28 tRNA(Gly), cytoplasmic + 56 tRNA(Lys), cytoplasmic + 32 tRNA(Phe), cytoplasmic + 46 tRNA(Pro), cytoplasmic + 74 tRNA(Ser), cytoplasmic + 35 tRNA(Thr), cytoplasmic + 59 tRNA(Asp), cytoplasmic + KLMA 70014 peptide + 41 s_1583 + 50 s_1591  (cytoplasm)

15565. r_KLMA_70017_peptide_translation
   2189 ATP + 4378 H2O + 2189 GTP + 63 Val-tRNA(Val) + 71 Ile-tRNA(Ile) + 83 Leu-tRNA(Leu) + 13 Trp-tRNA(Trp) + 27 Met-tRNA(Met) + 13 Cys-tRNA(Cys) + 17 His-tRNA(His) + 59 Tyr-tRNA(Tyr) + 83 Ala-tRNA(Ala) + 43 Asn-tRNA(Asn) + 35 Gln-tRNA(Gln) + 55 Gly-tRNA(Gly) + 104 Lys-tRNA(Lys) + 53 Phe-tRNA(Phe) + 50 Pro-tRNA(Pro) + 62 Ser-tRNA(Ser) + 55 Thr-tRNA(Thr) + 69 Asp-tRNA(Asp) + 41 s_0428 + 98 s_0748 => 4378 H+ + 2189 ADP + 4378 phosphate + 2189 GDP + 63 tRNA(Val), cytoplasmic + 71 tRNA(Ile), cytoplasmic + 83 tRNA(Leu), cytoplasmic + 13 tRNA(Trp), cytoplasmic + 27 tRNA(Met), cytoplasmic + 13 tRNA(Cys), cytoplasmic + 17 tRNA(His), cytoplasmic + 59 tRNA(Tyr), cytoplasmic + 83 tRNA(Ala), cytoplasmic + 43 tRNA(Asn), cytoplasmic + 35 tRNA(Gln), cytoplasmic + 55 tRNA(Gly), cytoplasmic + 104 tRNA(Lys), cytoplasmic + 53 tRNA(Phe), cytoplasmic + 50 tRNA(Pro), cytoplasmic + 62 tRNA(Ser), cytoplasmic + 55 tRNA(Thr), cytoplasmic + 69 tRNA(Asp), cytoplasmic + KLMA 70017 peptide + 41 s_1583 + 98 s_1591  (cytoplasm)

15566. r_KLMA_70034_peptide_translation
   511 ATP + 1022 H2O + 511 GTP + 15 Val-tRNA(Val) + 15 Ile-tRNA(Ile) + 25 Leu-tRNA(Leu) + 2 Trp-tRNA(Trp) + 3 Met-tRNA(Met) + Cys-tRNA(Cys) + 4 His-tRNA(His) + 9 Tyr-tRNA(Tyr) + 13 Ala-tRNA(Ala) + 9 Asn-tRNA(Asn) + 10 Gln-tRNA(Gln) + 19 Gly-tRNA(Gly) + 21 Lys-tRNA(Lys) + 19 Phe-tRNA(Phe) + 9 Pro-tRNA(Pro) + 14 Ser-tRNA(Ser) + 15 Thr-tRNA(Thr) + 19 Asp-tRNA(Asp) + 12 s_0428 + 21 s_0748 => 1022 H+ + 511 ADP + 1022 phosphate + 511 GDP + 15 tRNA(Val), cytoplasmic + 15 tRNA(Ile), cytoplasmic + 25 tRNA(Leu), cytoplasmic + 2 tRNA(Trp), cytoplasmic + 3 tRNA(Met), cytoplasmic + tRNA(Cys), cytoplasmic + 4 tRNA(His), cytoplasmic + 9 tRNA(Tyr), cytoplasmic + 13 tRNA(Ala), cytoplasmic + 9 tRNA(Asn), cytoplasmic + 10 tRNA(Gln), cytoplasmic + 19 tRNA(Gly), cytoplasmic + 21 tRNA(Lys), cytoplasmic + 19 tRNA(Phe), cytoplasmic + 9 tRNA(Pro), cytoplasmic + 14 tRNA(Ser), cytoplasmic + 15 tRNA(Thr), cytoplasmic + 19 tRNA(Asp), cytoplasmic + KLMA 70034 peptide + 12 s_1583 + 21 s_1591  (cytoplasm)